TBepimetabat4163Balanced (celawson87/reverseEcology): Pterin metabolism|Methanopterin biosynthesis2|tRNA modification Archaea Henri|Folate Biosynthesis|Queuosine-Archaeosine Biosynthesis|Folate Biosynthesis (Phoenix Copy)|Zinc regulated enzymes|Pterin metabolism 3
Organism: an organism or community that the file does not name
5 reactions and 1 gene.

reaction | equation | compartment | EC | gene rule | PMID
GTP 7,8-8,9-dihydrolase | H2O + GTP => Formamidopyrimidine nucleoside triphosphate | cytoplasm | 3.5.4.16 | kb|g.236066.CDS.191 | -
Formamidopyrimidine nucleoside triphosphate 7,8-8,9-dihydrolase | H2O + Formamidopyrimidine nucleoside triphosphate <=> H+ + 2,5-Diaminopyrimidine nucleoside triphosphate + Formate | cytoplasm | 3.5.4.16 | kb|g.236066.CDS.191 | -
GTP 7,8-8,9-dihydrolase | 2,5-Diaminopyrimidine nucleoside triphosphate <=> 2,5-Diamino-6-(5'-triphosphoryl-3',4'-trihydroxy-2'-oxopentyl)- amino-4-oxopyrimidine | cytoplasm | 3.5.4.16, 6.-.-.- | kb|g.236066.CDS.191 | -
GTP 7,8-8,9-dihydrolase | H2O + GTP => H+ + Formate + 7,8-Dihydroneopterin 3'-triphosphate | cytoplasm | 3.5.4.16 | kb|g.236066.CDS.191 | -
2-Amino-4-hydroxy-6-(erythro-1,2,3-trihydroxypropyl) | H2O + 7,8-Dihydroneopterin 3'-triphosphate => 2,5-Diamino-6-(5'-triphosphoryl-3',4'-trihydroxy-2'-oxopentyl)- amino-4-oxopyrimidine | cytoplasm | 3.5.4.16 | kb|g.236066.CDS.191 | -